Cysteine Metabolism in an organism or community that the file does not name
Subsystem of ModelinRefCondition_fadh2_c (bgoli/cbmpy-dev), a genome-scale metabolic model of an organism or community that the file does not name. It holds 6 reactions.
The model file names no subsystems; reactions are grouped by the subsystem or pathway that their identifiers have in BiGG, VMH, KEGG or MetaCyc, so a group may be only a fragment of its pathway.

- ATP + Adenosine 5'-phosphosulfate -> ADP + H+ + 3'-Phosphoadenylyl sulfate in the cytosol. adenylyl-sulfate kinase (EC 2.7.1.25), no gene assigned.
- 3'-Phosphoadenylyl sulfate + Reduced thioredoxin -> 2 H+ + Adenosine 3',5'-bisphosphate + Sulfite + Oxidized thioredoxin in the cytosol. phosphoadenylyl-sulfate reductase (thioredoxin) (EC 1.8.4.8), no gene assigned.
- H2O + Adenosine 3',5'-bisphosphate -> Phosphate + AMP in the cytosol. 3',5'-bisphosphate nucleotidase (EC 3.1.3.7, 3.1.3.97), no gene assigned.
- Cys-Gly + H2O -> Glycine + L-Cysteine in the cytosol. Alanyl aminopeptidase (cys-gly) (EC 3.4.11.1, 3.4.11.2, 3.4.11.23), no gene assigned.
- 2-Oxoglutarate + L-Cysteine <-> L-Glutamate + Mercaptopyruvate in the cytosol. cysteine transaminase (EC 2.6.1.1, 2.6.1.3), no gene assigned.
- O-Acetyl-L-serine + Hydrogen sulfide -> H+ + Acetate + L-Cysteine in the cytosol. cysteine synthase (EC 2.5.1.47, 2.5.1.65), no gene assigned.